Generated by homology with MetaCyc database (JunGeng/Microbiota-D3): enterobacterial common antigen biosynthesis
Organism: Parabacteroides distasonis ATCC 8503
3 reactions and 5 genes.

reaction | equation | compartment | EC | gene rule | PMID
undecaprenyl-phosphate N-acetylglucosaminyl 1-phosphate transferase;UDP-N-acetylglucosaminemdashundecaprenyl-phosphate N-acetylglucosaminephosphotransferase | di-trans,octa-cis-undecaprenyl phosphate + UDP-N-acetyl-alpha-D-glucosamine → N-acetyl-alpha-D-glucosaminyldiphospho-ditrans,octacis-undecaprenol + UMP | system | 2.7.8.33 | WP_005855113.1 or WP_005856244.1 or WP_009276584.1 | -
UDP-N-acetyl-D-mannosaminuronic acid transferase | N-acetyl-alpha-D-glucosaminyldiphospho-ditrans,octacis-undecaprenol + UDP-N-acetyl-alpha-D-mannosaminuronate → N-acetyl-beta-D-mannosaminuronyl-(1rarr4)-N-acetyl-alpha-D-glucosaminyl-diphospho-ditrans,octacis-undecaprenol + H+ + UDP | system | 2.4.1.180 | WP_005855168.1 | -
lipid III flippase | → | several | - | WP_012056098.1 | -

Genes: WP_005855113.1, WP_005856244.1, WP_009276584.1, WP_012056098.1, WP_005855168.1